One subsystem of Path2Models BMID000000140681, a genome-scale metabolic model of Bacillus cereus (strain 03BB102): 21 reactions and 44 genes.
The model assigns no subsystems; reactions are grouped by the KEGG pathway of their KEGG reaction, so a group may be only a fragment of its pathway. Arrows are two-way because the pipeline did not curate directions.

1. D-fructose-1,6-bisphosphate D-glyceraldehyde-3-phosphate-lyase (glycerone-phosphate-forming), EC 4.1.2.13
   D-fructofuranose 1,6-bisphosphate(4-) <=> D-glyceraldehyde 3-phosphate + glycerone phosphate  (intracellular)
   Genes: BCA_2601 or BCA_5485 or MetaCyc_GH22_3007_MONOMER or MetaCyc_GH22_2557_MONOMER or MetaCyc_GH22_5411_MONOMER

2. D-glyceraldehyde-3-phosphate:NAD+ oxidoreductase (phosphorylating), EC 1.2.1.12, 1.2.1.13, 1.2.1.59
   H(+) + NADH(2-) + 3-phosphonato-D-glyceroyl phosphate(4-) <=> D-glyceraldehyde 3-phosphate + NAD(+) + phosphate  (intracellular)
   Genes: BCA_4693 or BCA_5250 or MetaCyc_GH22_5177_MONOMER

3. D-glyceraldehyde-3-phosphate aldose-ketose-isomerase, EC 5.3.1.1
   glycerone phosphate <=> D-glyceraldehyde 3-phosphate  (intracellular)
   Genes: BCA_5248 or MetaCyc_GH22_5175_MONOMER

4. Sedoheptulose-7-phosphate:D-glyceraldehyde-3-phosphate glycolaldehyde transferase, EC 2.2.1.1
   sedoheptulose 7-phosphate(2-) + D-glyceraldehyde 3-phosphate <=> D-xylulose 5-phosphate(2-) + D-ribose 5-phosphate  (intracellular)
   Genes: BCA_3468 or BCA_3781 or MetaCyc_GH22_3418_MONOMER or MetaCyc_GH22_3727_MONOMER

5. D-ribose-5-phosphate aldose-ketose-isomerase, EC 5.3.1.20, 5.3.1.6
   D-ribulose 5-phosphate(2-) <=> D-ribose 5-phosphate  (intracellular)
   Genes: BCA_2875 or BCA_5465 or MetaCyc_GH22_5391_MONOMER or MetaCyc_GH22_2829_MONOMER

6. D-Ribulose-5-phosphate 3-epimerase, EC 5.1.3.1
   D-xylulose 5-phosphate(2-) <=> D-ribulose 5-phosphate(2-)  (intracellular)
   Genes: BCA_3960 or MetaCyc_GH22_3904_MONOMER

7. ATP:D-ribulose-5-phosphate 1-phosphotransferase, EC 2.7.1.19
   H(+) + D-ribulose 1,5-bisphosphate(4-) + ADP <=> D-ribulose 5-phosphate(2-) + ATP  (intracellular)
   Genes: MetaCyc_GH22_3185_MONOMER

8. D-Fructose 6-phosphate:D-glyceraldehyde-3-phosphate glycolaldehyde transferase, EC 2.2.1.1
   D-xylulose 5-phosphate(2-) + D-erythrose 4-phosphate(2-) <=> D-glyceraldehyde 3-phosphate + beta-D-fructofuranose 6-phosphate(2-)  (intracellular)
   Genes: BCA_3468 or BCA_3781 or MetaCyc_GH22_3418_MONOMER or MetaCyc_GH22_3727_MONOMER

9. D-glyceraldehyde-3-phosphate:NADP+ oxidoreductase (phosphorylating), EC 1.2.1.13, 1.2.1.59
   H(+) + 3-phosphonato-D-glyceroyl phosphate(4-) + NADPH <=> NADP(+) + D-glyceraldehyde 3-phosphate + phosphate  (intracellular)
   Genes: BCA_4693 or BCA_5250 or MetaCyc_GH22_4626_MONOMER

10. D-Xylulose 5-phosphate D-glyceraldehyde-3-phosphate-lyase (adding phosphate; acetyl-phosphate-forming), EC 4.1.2.22, 4.1.2.9
   H2O + acetyl phosphate(2-) + D-glyceraldehyde 3-phosphate <=> D-xylulose 5-phosphate(2-) + phosphate  (intracellular)

11. (S)-malate:NADP+ oxidoreductase, EC 1.1.1.299, 1.1.1.82
   H(+) + oxaloacetate + NADPH <=> NADP(+) + (S)-malate  (intracellular)
   Genes: BCA_4702 or MetaCyc_GH22_585_MONOMER or MetaCyc_GH22_4646_MONOMER

12. (S)-malate:NAD+ oxidoreductase, EC 1.1.1.299, 1.1.1.37, 1.1.1.38
   H(+) + NADH(2-) + oxaloacetate <=> NAD(+) + (S)-malate  (intracellular)
   Genes: BCA_4702 or MetaCyc_GH22_4635_MONOMER

13. (S)-malate:NAD+ oxidoreductase (decarboxylating), EC 1.1.1.38, 1.1.1.39, 1.1.1.40, 4.1.1.3
   NAD(+) + (S)-malate <=> NADH(2-) + CO(2) + pyruvate  (intracellular)
   Genes: BCA_0610 or BCA_1808 or BCA_4713 or MetaCyc_GH22_585_MONOMER or MetaCyc_GH22_4646_MONOMER or MetaCyc_GH22_1767_MONOMER

14. ATP:oxaloacetate carboxy-lyase (transphosphorylating;phosphoenolpyruvate-forming), EC 4.1.1.49
   CO(2) + ADP + phosphoenolpyruvate <=> ATP + oxaloacetate  (intracellular)
   Genes: BCA_4894 or MetaCyc_GH22_4825_MONOMER

15. L-Aspartate:2-oxoglutarate aminotransferase, EC 2.6.1.1
   oxaloacetate + L-glutamate <=> 2-oxoglutarate + L-aspartate(1-)  (intracellular)
   Genes: BCA_1604 or MetaCyc_GH22_2931_MONOMER or MetaCyc_GH22_1566_MONOMER

16. L-Alanine:2-oxoglutarate aminotransferase, EC 2.6.1.2
   pyruvate + L-glutamate <=> 2-oxoglutarate + L-alanine zwitterion  (intracellular)
   Genes: BCA_0625 or BCA_4739 or BCA_1604

17. phosphate:oxaloacetate carboxy-lyase (adding phosphate;phosphoenolpyruvate-forming), EC 4.1.1.31
   H(+) + oxaloacetate + phosphate <=> CO(2) + H2O + phosphoenolpyruvate  (intracellular)
   Genes: BCA_4894

18. (S)-Malate:NADP+ oxidoreductase(oxaloacetate-decarboxylating), EC 1.1.1.38, 1.1.1.39, 1.1.1.40, 4.1.1.3
   CO(2) + pyruvate + NADPH <=> NADP(+) + (S)-malate  (intracellular)
   Genes: MetaCyc_GH22_585_MONOMER or MetaCyc_GH22_4646_MONOMER

19. D-Fructose-1,6-bisphosphate 1-phosphohydrolase, EC 3.1.3.11
   H2O + D-fructofuranose 1,6-bisphosphate(4-) <=> beta-D-fructofuranose 6-phosphate(2-) + phosphate  (intracellular)
   Genes: BCA_5094 or BCA_5482 or BCA_4709 or MetaCyc_GH22_5023_MONOMER or MetaCyc_GH22_5408_MONOMER

20. Sedoheptulose 1,7-bisphosphate D-glyceraldehyde-3-phosphate-lyase, EC 4.1.2.-, 4.1.2.13
   D-erythrose 4-phosphate(2-) + glycerone phosphate <=> sedoheptulose 1,7-bisphosphate(4-)  (intracellular)
   Genes: BCA_2601 or BCA_5485

21. ATP:3-phospho-D-glycerate 1-phosphotransferase, EC 2.7.2.3
   3-phosphonato-D-glyceroyl phosphate(4-) + ADP <=> 3-phospho-D-glycerate + ATP  (intracellular)
   Genes: BCA_5249 or MetaCyc_GH22_5176_MONOMER

Genes: BCA_2601, BCA_5485, MetaCyc_GH22_3007_MONOMER, MetaCyc_GH22_2557_MONOMER, MetaCyc_GH22_5411_MONOMER, BCA_4693, BCA_5250, MetaCyc_GH22_5177_MONOMER, BCA_5248, MetaCyc_GH22_5175_MONOMER, BCA_5094, BCA_5482, BCA_4709, MetaCyc_GH22_5023_MONOMER, MetaCyc_GH22_5408_MONOMER, BCA_5249, MetaCyc_GH22_5176_MONOMER, BCA_4894, MetaCyc_GH22_4825_MONOMER, BCA_4702, MetaCyc_GH22_4635_MONOMER, BCA_3468, BCA_3781, MetaCyc_GH22_3418_MONOMER, MetaCyc_GH22_3727_MONOMER, BCA_2875, BCA_5465, MetaCyc_GH22_5391_MONOMER, MetaCyc_GH22_2829_MONOMER, BCA_3960, MetaCyc_GH22_3904_MONOMER, BCA_1604, MetaCyc_GH22_2931_MONOMER, MetaCyc_GH22_1566_MONOMER, BCA_0610, BCA_1808, BCA_4713, MetaCyc_GH22_585_MONOMER, MetaCyc_GH22_4646_MONOMER, MetaCyc_GH22_1767_MONOMER, MetaCyc_GH22_4626_MONOMER, BCA_0625, BCA_4739, MetaCyc_GH22_3185_MONOMER

Subsystem: Carbon fixation in photosynthetic organisms